Pathway: Carbon metabolism - Alcaligenes faecalis ZD02
KEGG pathway afa01200
Organism: Alcaligenes faecalis ZD02 (Prokaryotes > Bacteria > Betaproteobacteria > Alcaligenes)
Projected from a reference pathway through KEGG orthologs, so not all of it need apply to this organism.
Class: Pathway map

Carbon metabolism is the most basic aspect of life. This map presents an overall view of central carbon metabolism, where the number of carbons is shown for each compound denoted by a circle, excluding a cofactor (CoA, CoM, THF, or THMPT) that is replaced by an asterisk. The map contains carbon utilization pathways of glycolysis (map00010), pentose phosphate pathway (map00030), and citrate cycle (map00020), and six known carbon fixation pathways (map00710 and map00720) as well as some pathways of methane metabolism (map00680). The six carbon fixation pathways are: (1) reductive pentose phosphate cycle (Calvin cycle) in plants and cyanobacteria that perform oxygenic photosynthesis, (2) reductive citrate cycle in photosynthetic green sulfur bacteria and some chemolithoautotrophs, (3) 3-hydroxypropionate bi-cycle in photosynthetic green nonsulfur bacteria, two variants of 4-hydroxybutyrate pathways in Crenarchaeota called (4) hydroxypropionate-hydroxybutyrate cycle and (5) dicarboxylate-hydroxybutyrate cycle, and (6) reductive acetyl-CoA pathway in methanogenic bacteria.

Citrate cycle (TCA cycle, Krebs cycle) (module M00009, complete in this genome):
1) Acetyl-CoA + Oxaloacetate <=> Citrate. Citrate + CoA <=> Acetyl-CoA + H2O + Oxaloacetate (R00351, EC 2.3.3.1, 2.3.3.5). Catalysed by citrate synthase: gltA (UZ73_05405); 2-methylcitrate synthase: UZ73_05465.
2) Citrate => Isocitrate. Citrate <=> cis-Aconitate + H2O (R01325, EC 4.2.1.3). Catalysed by aconitate hydratase 2 / 2-methylisocitrate dehydratase: UZ73_05480; aconitate hydratase A / 2-methylisocitrate dehydratase: acnA (UZ73_11915), UZ73_16120. Then: Isocitrate <=> cis-Aconitate + H2O (R01900, EC 4.2.1.3). Catalysed by aconitate hydratase 2 / 2-methylisocitrate dehydratase: UZ73_05480; aconitate hydratase A / 2-methylisocitrate dehydratase: acnA, UZ73_16120. Alternatively: Citrate <=> Isocitrate (R01324, EC 4.2.1.3). Catalysed by aconitate hydratase 2 / 2-methylisocitrate dehydratase: UZ73_05480; aconitate hydratase A / 2-methylisocitrate dehydratase: acnA, UZ73_16120.
3) Isocitrate => 2-Oxoglutarate. Isocitrate + NADP+ <=> Oxalosuccinate + NADPH + H+ (R01899, EC 1.1.1.42). Catalysed by isocitrate dehydrogenase: UZ73_03810. Then: Oxalosuccinate <=> 2-Oxoglutarate + CO2 (R00268, EC 1.1.1.42). Catalysed by isocitrate dehydrogenase: UZ73_03810. Alternatively: Isocitrate + NADP+ <=> 2-Oxoglutarate + CO2 + NADPH + H+ (R00267, EC 1.1.1.42). Catalysed by isocitrate dehydrogenase: UZ73_03810.
4) 2-Oxoglutarate + Enzyme N6-(lipoyl)lysine => [Dihydrolipoyllysine-residue succinyltransferase] S-succinyldihydrolipoyllysine. 2-Oxoglutarate + Thiamin diphosphate <=> 3-Carboxy-1-hydroxypropyl-ThPP + CO2 (R00621, EC 1.2.4.2). Catalysed by 2-oxoglutarate dehydrogenase E1 component: sucA (UZ73_05380). Then: 3-Carboxy-1-hydroxypropyl-ThPP + Enzyme N6-(lipoyl)lysine <=> [Dihydrolipoyllysine-residue succinyltransferase] S-succinyldihydrolipoyllysine + Thiamin diphosphate (R03316, EC 1.2.4.2). Catalysed by 2-oxoglutarate dehydrogenase E1 component: sucA. Alternatively: 2-Oxoglutarate + Enzyme N6-(lipoyl)lysine <=> [Dihydrolipoyllysine-residue succinyltransferase] S-succinyldihydrolipoyllysine + CO2 (R01700, EC 1.2.4.2). Catalysed by 2-oxoglutarate dehydrogenase E1 component: sucA.
5) [Dihydrolipoyllysine-residue succinyltransferase] S-succinyldihydrolipoyllysine => Succinyl-CoA + Enzyme N6-(dihydrolipoyl)lysine. Succinyl-CoA + Enzyme N6-(dihydrolipoyl)lysine <=> CoA + [Dihydrolipoyllysine-residue succinyltransferase] S-succinyldihydrolipoyllysine (R02570, EC 2.3.1.61). Catalysed by 2-oxoglutarate dehydrogenase E2 component (dihydrolipoamide succinyltransferase): UZ73_05375.
6) Enzyme N6-(dihydrolipoyl)lysine => Enzyme N6-(lipoyl)lysine. Enzyme N6-(dihydrolipoyl)lysine + NAD+ <=> Enzyme N6-(lipoyl)lysine + NADH + H+ (R07618, EC 1.8.1.4). Catalysed by dihydrolipoyl dehydrogenase: UZ73_00495, UZ73_00545, UZ73_05370.
7) Succinyl-CoA <=> Succinate. ATP + Succinate + CoA <=> ADP + Orthophosphate + Succinyl-CoA (R00405, EC 6.2.1.5). Catalysed by succinyl-CoA synthetase alpha subunit: UZ73_01265; succinyl-CoA synthetase beta subunit: sucC (UZ73_01270). Alternatively: Succinyl-CoA + Acetate <=> Acetyl-CoA + Succinate (R10343, EC 2.8.3.18). Catalysed by succinyl-CoA:acetate CoA-transferase: UZ73_15005.
8) Succinate <=> Fumarate. Quinone + Succinate <=> Hydroquinone + Fumarate (R02164, EC 1.3.5.1). Catalysed by succinate dehydrogenase flavoprotein subunit: UZ73_05420; succinate dehydrogenase iron-sulfur subunit: sdhB (UZ73_05415); succinate dehydrogenase cytochrome b subunit: UZ73_05430; succinate dehydrogenase membrane anchor subunit: UZ73_05425.
9) Fumarate <=> (S)-Malate. (S)-Malate <=> Fumarate + H2O (R01082, EC 4.2.1.2). Catalysed by fumarate hydratase, class I: UZ73_06505; fumarate hydratase, class II: fumC (UZ73_18725).
10) (S)-Malate <=> Oxaloacetate. (S)-Malate + NAD+ <=> Oxaloacetate + NADH + H+ (R00342, EC 1.1.1.37). Catalysed by malate dehydrogenase: UZ73_05440.

Glycolysis, core module involving three-carbon compounds (module M00002, complete in this genome):
1) Glycerone phosphate <=> D-Glyceraldehyde 3-phosphate. D-Glyceraldehyde 3-phosphate <=> Glycerone phosphate (R01015, EC 5.3.1.1). Catalysed by triosephosphate isomerase (TIM): UZ73_03650.
2) D-Glyceraldehyde 3-phosphate <=> 3-Phospho-D-glyceroyl phosphate. D-Glyceraldehyde 3-phosphate + Orthophosphate + NAD+ <=> 3-Phospho-D-glyceroyl phosphate + NADH + H+ (R01061, EC 1.2.1.12). Catalysed by glyceraldehyde 3-phosphate dehydrogenase (phosphorylating): gapA (UZ73_06960).
3) 3-Phospho-D-glyceroyl phosphate <=> 3-Phospho-D-glycerate. ATP + 3-Phospho-D-glycerate <=> ADP + 3-Phospho-D-glyceroyl phosphate (R01512, EC 2.7.2.3). Catalysed by phosphoglycerate kinase: UZ73_06955.
4) 3-Phospho-D-glycerate <=> 2-Phospho-D-glycerate. 2-Phospho-D-glycerate <=> 3-Phospho-D-glycerate (R01518, EC 5.4.2.11). Catalysed by 2,3-bisphosphoglycerate-dependent phosphoglycerate mutase: gpmA (UZ73_13050); 2,3-bisphosphoglycerate-dependent phosphoglycerate mutase: UZ73_06205.
5) 2-Phospho-D-glycerate <=> Phosphoenolpyruvate. 2-Phospho-D-glycerate <=> Phosphoenolpyruvate + H2O (R00658, EC 4.2.1.11). Catalysed by enolase 1/2/3: eno (UZ73_03130).
6) Phosphoenolpyruvate => Pyruvate. ATP + Pyruvate <=> ADP + Phosphoenolpyruvate (R00200, EC 2.7.1.40). Catalysed by pyruvate kinase: UZ73_07850.

Pentose phosphate pathway, non-oxidative phase, fructose-6P => ribose-5P (module M00007, complete in this genome):
1) D-Fructose 6-phosphate + D-Glyceraldehyde 3-phosphate <=> D-Erythrose 4-phosphate + D-Xylulose 5-phosphate (R01067, EC 2.2.1.1). Catalysed by transketolase: UZ73_06965.
2) D-Erythrose 4-phosphate + D-Fructose 6-phosphate <=> Sedoheptulose 7-phosphate + D-Glyceraldehyde 3-phosphate. Sedoheptulose 7-phosphate + D-Glyceraldehyde 3-phosphate <=> D-Erythrose 4-phosphate + D-Fructose 6-phosphate (R08575, EC 2.2.1.2). Catalysed by transaldolase: UZ73_06235.
3) Sedoheptulose 7-phosphate + D-Glyceraldehyde 3-phosphate <=> D-Ribose 5-phosphate + D-Xylulose 5-phosphate (R01641, EC 2.2.1.1). Catalysed by transketolase: UZ73_06965.
4) D-Xylulose 5-phosphate <=> D-Ribulose 5-phosphate. D-Ribulose 5-phosphate <=> D-Xylulose 5-phosphate (R01529, EC 5.1.3.1). Catalysed by ribulose-phosphate 3-epimerase: UZ73_09250.
5) D-Ribulose 5-phosphate <=> D-Ribose 5-phosphate. D-Ribose 5-phosphate <=> D-Ribulose 5-phosphate (R01056, EC 5.3.1.6). Catalysed by ribose 5-phosphate isomerase A: UZ73_04970.

Glyoxylate cycle (module M00012, complete in this genome):
1) Acetyl-CoA + Oxaloacetate <=> Citrate. Reaction R00351 (gltA, UZ73_05465), as in step 1 of module M00009.
2) Citrate => cis-Aconitate. Reaction R01325 (UZ73_05480, acnA, UZ73_16120), as in step 2 of module M00009.
3) cis-Aconitate => Isocitrate. Reaction R01900 (UZ73_05480, acnA, UZ73_16120), as in step 2 of module M00009.
4) Isocitrate => Glyoxylate. Isocitrate <=> Succinate + Glyoxylate (R00479, EC 4.1.3.1). Catalysed by isocitrate/methylisocitrate lyase: UZ73_02190.
5) Acetyl-CoA + Glyoxylate <=> (S)-Malate. (S)-Malate + CoA <=> Acetyl-CoA + H2O + Glyoxylate (R00472, EC 2.3.3.9). Catalysed by malate synthase: UZ73_10070.
6) (S)-Malate <=> Oxaloacetate. Reaction R00342 (UZ73_05440), as in step 10 of module M00009.

Serine biosynthesis, glycerate-3P => serine (module M00020, complete in this genome):
1) 3-Phospho-D-glycerate => 3-Phosphonooxypyruvate. 3-Phospho-D-glycerate + NAD+ <=> 3-Phosphonooxypyruvate + NADH + H+ (R01513, EC 1.1.1.95). Catalysed by D-3-phosphoglycerate dehydrogenase / 2-oxoglutarate reductase: UZ73_07385.
2) 3-Phosphonooxypyruvate => O-Phospho-L-serine. O-Phospho-L-serine + 2-Oxoglutarate <=> 3-Phosphonooxypyruvate + L-Glutamate (R04173, EC 2.6.1.52). Catalysed by phosphoserine aminotransferase: UZ73_02400, UZ73_04420.
3) O-Phospho-L-serine => L-Serine. O-Phospho-L-serine + H2O <=> L-Serine + Orthophosphate (R00582, EC 3.1.3.3). Catalysed by phosphoserine phosphatase: UZ73_03550.

Phosphate acetyltransferase-acetate kinase pathway, acetyl-CoA => acetate (module M00579, complete in this genome):
1) Acetyl-CoA <=> Acetyl phosphate. Acetyl-CoA + Orthophosphate <=> CoA + Acetyl phosphate (R00230, EC 2.3.1.8). Catalysed by phosphate acetyltransferase: UZ73_00945, UZ73_14955.
2) Acetyl phosphate <=> Acetate. ATP + Acetate <=> ADP + Acetyl phosphate (R00315, EC 2.7.2.1). Catalysed by acetate kinase: UZ73_14960.

Reductive pentose phosphate cycle (Calvin cycle) (module M00165, partly present):
1) CO2 + D-Ribulose 1,5-bisphosphate => 3-Phospho-D-glycerate. Reaction R00024. No gene is listed for this step.
2) 3-Phospho-D-glycerate <=> 3-Phospho-D-glyceroyl phosphate. Reaction R01512 (UZ73_06955), as in step 3 of module M00002.
3) 3-Phospho-D-glyceroyl phosphate <=> D-Glyceraldehyde 3-phosphate. Reaction R01061 (gapA), as in step 2 of module M00002.
4) D-Glyceraldehyde 3-phosphate <=> Glycerone phosphate. Reaction R01015 (UZ73_03650), as in step 1 of module M00002.
5) D-Glyceraldehyde 3-phosphate + Glycerone phosphate <=> D-Fructose 1,6-bisphosphate. D-Fructose 1,6-bisphosphate <=> Glycerone phosphate + D-Glyceraldehyde 3-phosphate (R01068, EC 4.1.2.13). Catalysed by fructose-bisphosphate aldolase, class II: UZ73_06930.
6) D-Fructose 1,6-bisphosphate => D-Fructose 6-phosphate. D-Fructose 1,6-bisphosphate + H2O <=> D-Fructose 6-phosphate + Orthophosphate (R00762, EC 3.1.3.11). Catalysed by fructose-1,6-bisphosphatase I: UZ73_02895.
7) D-Fructose 6-phosphate + D-Glyceraldehyde 3-phosphate <=> D-Erythrose 4-phosphate + D-Xylulose 5-phosphate. Reaction R01067 (UZ73_06965), as in step 1 of module M00007.
8) D-Erythrose 4-phosphate + Glycerone phosphate => Sedoheptulose 1,7-bisphosphate. Sedoheptulose 1,7-bisphosphate <=> Glycerone phosphate + D-Erythrose 4-phosphate (R01829, EC 4.1.2.13). Catalysed by fructose-bisphosphate aldolase, class II: UZ73_06930.
9) From the product of step 7: D-Erythrose 4-phosphate + D-Fructose 6-phosphate <=> Sedoheptulose 7-phosphate + D-Glyceraldehyde 3-phosphate. Reaction R08575 (UZ73_06235), as in step 2 of module M00007.
10) From the product of step 8: Sedoheptulose 1,7-bisphosphate => Sedoheptulose 7-phosphate. Reaction R01845. No gene is listed for this step.
11) Sedoheptulose 7-phosphate + D-Glyceraldehyde 3-phosphate <=> D-Ribose 5-phosphate + D-Xylulose 5-phosphate. Reaction R01641 (UZ73_06965), as in step 3 of module M00007.
12) D-Ribose 5-phosphate <=> D-Ribulose 5-phosphate. Reaction R01056 (UZ73_04970), as in step 5 of module M00007.
13) From the product of step 11: D-Xylulose 5-phosphate <=> D-Ribulose 5-phosphate. Reaction R01529 (UZ73_09250), as in step 4 of module M00007.
14) D-Ribulose 5-phosphate => D-Ribulose 1,5-bisphosphate. Reaction R01523. No gene is listed for this step.

Formaldehyde assimilation, serine pathway (module M00346, partly present):
1) Glycine => L-Serine. 5,10-Methylenetetrahydrofolate + Glycine + H2O <=> Tetrahydrofolate + L-Serine (R00945, EC 2.1.2.1). Catalysed by glycine hydroxymethyltransferase: glyA (UZ73_04415), UZ73_04430, glyA (UZ73_13960).
2) L-Serine => Hydroxypyruvate. Reaction R00588. No gene is listed for this step.
3) Hydroxypyruvate => D-Glycerate. D-Glycerate + NAD+ <=> Hydroxypyruvate + NADH + H+ (R01388, EC 1.1.1.29). Catalysed by glycerate dehydrogenase: UZ73_18710.
4) D-Glycerate => 2-Phospho-D-glycerate. D-Glycerate + ATP <=> 2-Phospho-D-glycerate + ADP (R08572, EC 2.7.1.165). Catalysed by glycerate 2-kinase: UZ73_07840.
5) 2-Phospho-D-glycerate <=> Phosphoenolpyruvate. Reaction R00658 (eno), as in step 5 of module M00002.
6) Phosphoenolpyruvate => Oxaloacetate. Orthophosphate + Oxaloacetate <=> H2O + Phosphoenolpyruvate + CO2 (R00345, EC 4.1.1.31). Catalysed by phosphoenolpyruvate carboxylase: UZ73_08530.
7) Oxaloacetate <=> (S)-Malate. Reaction R00342 (UZ73_05440), as in step 10 of module M00009.
8) (S)-Malate => L-Malyl-CoA. Reaction R01256. No gene is listed for this step.
9) L-Malyl-CoA <=> Glyoxylate. Reaction R00473. No gene is listed for this step.
10) Glyoxylate => Glycine. Reaction R00588. No gene is listed for this step.

Further reactions:
* Acetyl-CoA => Malonyl-CoA. ATP + Acetyl-CoA + HCO3- <=> ADP + Orthophosphate + Malonyl-CoA (R00742, EC 6.4.1.2). Catalysed by acetyl-CoA carboxylase, biotin carboxylase subunit: UZ73_13765; acetyl-CoA carboxylase carboxyl transferase subunit alpha: UZ73_05770; acetyl-CoA carboxylase carboxyl transferase subunit beta: UZ73_03395; acetyl-CoA carboxylase biotin carboxyl carrier protein: UZ73_13760.
* 3-Hydroxypropionyl-CoA => Propenoyl-CoA. 3-Hydroxypropionyl-CoA <=> Propenoyl-CoA + H2O (R03045, EC 4.2.1.17). Catalysed by 3-hydroxyacyl-CoA dehydrogenase / enoyl-CoA hydratase / 3-hydroxybutyryl-CoA epimerase: UZ73_11105.
* Crotonoyl-CoA <=> (S)-3-Hydroxybutanoyl-CoA. (S)-3-Hydroxybutanoyl-CoA <=> Crotonoyl-CoA + H2O (R03026, EC 4.2.1.150, 4.2.1.17). Catalysed by short-chain-enoyl-CoA hydratase: UZ73_10510; 3-hydroxyacyl-CoA dehydrogenase / enoyl-CoA hydratase / 3-hydroxybutyryl-CoA epimerase: UZ73_11105.
* (S)-3-Hydroxybutanoyl-CoA <=> Acetoacetyl-CoA. (S)-3-Hydroxybutanoyl-CoA + NAD+ <=> Acetoacetyl-CoA + NADH + H+ (R01975, EC 1.1.1.35). Catalysed by 3-hydroxyacyl-CoA dehydrogenase / enoyl-CoA hydratase / 3-hydroxybutyryl-CoA epimerase: UZ73_11105; 3-hydroxyacyl-CoA dehydrogenase: UZ73_12195.
* Acetoacetyl-CoA <=> Acetyl-CoA. 2 Acetyl-CoA <=> CoA + Acetoacetyl-CoA (R00238, EC 2.3.1.9). Catalysed by acetyl-CoA C-acetyltransferase: UZ73_00660, UZ73_00665, UZ73_04355, UZ73_05530, UZ73_09980, UZ73_11110.
* Pyruvate => Phosphoenolpyruvate. ATP + Pyruvate + H2O <=> AMP + Phosphoenolpyruvate + Orthophosphate (R00199, EC 2.7.9.2). Catalysed by pyruvate, water dikinase: UZ73_00355.
* Acetoacetyl-CoA <=> (R)-3-Hydroxybutanoyl-CoA. (R)-3-Hydroxybutanoyl-CoA + NADP+ <=> Acetoacetyl-CoA + NADPH + H+ (R01977, EC 1.1.1.36). Catalysed by acetoacetyl-CoA reductase: UZ73_04360, UZ73_05270.
* alpha-D-Glucose 6-phosphate <=> D-Fructose 6-phosphate (R13199, EC 5.3.1.9). Catalysed by glucose-6-phosphate isomerase: UZ73_12415.
* Hydrogen peroxide => Oxygen. 2 Hydrogen peroxide <=> Oxygen + 2 H2O (R00009, EC 1.11.1.6). Catalysed by catalase: UZ73_02455, UZ73_10755.
* Glycine => Ammonia. Glycine + Tetrahydrofolate + NAD+ <=> 5,10-Methylenetetrahydrofolate + Ammonia + CO2 + NADH + H+ (R01221, EC 1.4.1.27). Catalysed by dihydrolipoyl dehydrogenase: UZ73_00495, UZ73_00545, UZ73_05370; glycine cleavage system H protein: UZ73_07900.
* Acetate => Acetyl-CoA. ATP + Acetate + CoA <=> AMP + Diphosphate + Acetyl-CoA (R00235, EC 6.2.1.1). Catalysed by acetyl-CoA synthetase: UZ73_03200, UZ73_06130.
* 10-Formyltetrahydrofolate => 5,10-Methenyltetrahydrofolate. 5,10-Methenyltetrahydrofolate + H2O <=> 10-Formyltetrahydrofolate + H+ (R01655, EC 3.5.4.9). Catalysed by methylenetetrahydrofolate dehydrogenase (NADP+) / methenyltetrahydrofolate cyclohydrolase: UZ73_00520.
* 5,10-Methenyltetrahydrofolate => 5,10-Methylenetetrahydrofolate. 5,10-Methylenetetrahydrofolate + NADP+ <=> 5,10-Methenyltetrahydrofolate + NADPH (R01220, EC 1.5.1.5). Catalysed by methylenetetrahydrofolate dehydrogenase (NADP+) / methenyltetrahydrofolate cyclohydrolase: UZ73_00520.
* 5,10-Methylenetetrahydrofolate => 5-Methyltetrahydrofolate. 5-Methyltetrahydrofolate + NAD+ <=> 5,10-Methylenetetrahydrofolate + NADH + H+ (R07168, EC 1.5.1.54). Catalysed by methylenetetrahydrofolate reductase (NADH): UZ73_08570.
* 3-Oxopropanoate => Acetyl-CoA. 3-Oxopropanoate + CoA + NAD+ <=> Acetyl-CoA + CO2 + NADH + H+ (R00705, EC 1.2.1.18, 1.2.1.27). Catalysed by malonate-semialdehyde dehydrogenase (acetylating) / methylmalonate-semialdehyde dehydrogenase: UZ73_01345, UZ73_03225, UZ73_17300.
* 3-Oxopropanoate => Acetyl-CoA. 3-Oxopropanoate + CoA + NADP+ <=> Acetyl-CoA + CO2 + NADPH + H+ (R00706, EC 1.2.1.18). Catalysed by malonate-semialdehyde dehydrogenase (acetylating) / methylmalonate-semialdehyde dehydrogenase: UZ73_01345, UZ73_03225, UZ73_17300.
* (S)-Malate <=> Pyruvate + CO2. (S)-Malate + NADP+ <=> Pyruvate + CO2 + NADPH + H+ (R00216, EC 1.1.1.40). Catalysed by malate dehydrogenase (oxaloacetate-decarboxylating)(NADP+): UZ73_05390, UZ73_06405, UZ73_06985.
* Dihydrolipoylprotein => Lipoylprotein. Dihydrolipoylprotein + NAD+ <=> Lipoylprotein + NADH + H+ (R03815, EC 1.8.1.4). Catalysed by dihydrolipoyl dehydrogenase: UZ73_00495, UZ73_00545, UZ73_05370.
* L-Serine => O-Acetyl-L-serine. L-Serine + Acetyl-CoA <=> O-Acetyl-L-serine + CoA (R00586, EC 2.3.1.30). Catalysed by serine O-acetyltransferase: UZ73_03255.
* D-Ribose 5-phosphate <=> 5-Phospho-alpha-D-ribose 1-diphosphate. ATP + D-Ribose 5-phosphate <=> AMP + 5-Phospho-alpha-D-ribose 1-diphosphate (R01049, EC 2.7.6.1). Catalysed by ribose-phosphate pyrophosphokinase: UZ73_07680.
* 2-Oxoglutarate <=> L-Glutamate. L-Glutamate + NADP+ + H2O <=> 2-Oxoglutarate + Ammonia + NADPH + H+ (R00248, EC 1.4.1.3). Catalysed by glutamate dehydrogenase (NAD(P)+): UZ73_09590.
* (Z)-But-2-ene-1,2,3-tricarboxylate <=> (2S,3R)-3-Hydroxybutane-1,2,3-tricarboxylate. (2S,3R)-3-Hydroxybutane-1,2,3-tricarboxylate <=> (Z)-But-2-ene-1,2,3-tricarboxylate + H2O (R04425, EC 4.2.1.99). Catalysed by aconitate hydratase 2 / 2-methylisocitrate dehydratase: UZ73_05480; aconitate hydratase A / 2-methylisocitrate dehydratase: acnA, UZ73_16120.
* Pyruvate => Acetyl-CoA. Pyruvate + CoA + NAD+ <=> Acetyl-CoA + CO2 + NADH + H+ (R00209, EC 1.2.1.104). Catalysed by pyruvate dehydrogenase E1 component: aceE (UZ73_00505), aceE (UZ73_05155); dihydrolipoyl dehydrogenase: UZ73_00495, UZ73_00545, UZ73_05370; pyruvate dehydrogenase E2 component (dihydrolipoyllysine-residue acetyltransferase): UZ73_00500.
* (S)-3-Hydroxybutanoyl-CoA <=> Acetoacetyl-CoA. (S)-3-Hydroxybutanoyl-CoA + NADP+ <=> Acetoacetyl-CoA + NADPH + H+ (R01976, EC 1.1.1.157). Catalysed by 3-hydroxybutyryl-CoA dehydrogenase: UZ73_08810, UZ73_09115.
* 2-Oxoglutarate => Succinyl-CoA. 2-Oxoglutarate + CoA + NAD+ <=> Succinyl-CoA + CO2 + NADH + H+ (R08549, EC 1.2.1.105). Catalysed by 2-oxoglutarate dehydrogenase E1 component: sucA; dihydrolipoyl dehydrogenase: UZ73_00495, UZ73_00545, UZ73_05370; 2-oxoglutarate dehydrogenase E2 component (dihydrolipoamide succinyltransferase): UZ73_05375.
* alpha-D-Glucose 6-phosphate <=> beta-D-Fructose 6-phosphate (R02740, EC 5.3.1.9). Catalysed by glucose-6-phosphate isomerase: UZ73_12415.
* L-Serine => Ammonia + Pyruvate. L-Serine <=> Pyruvate + Ammonia (R00220, EC 4.3.1.17, 4.3.1.19). Catalysed by threonine dehydratase: UZ73_10835, UZ73_13220; L-serine/L-threonine ammonia-lyase: UZ73_10895.
* Formate => CO2. Formate + NAD+ <=> H+ + CO2 + NADH (R00519, EC 1.17.1.9). Catalysed by formate dehydrogenase major subunit: UZ73_07325, UZ73_12550, UZ73_12555; formate dehydrogenase iron-sulfur subunit: UZ73_04125, UZ73_07320, UZ73_12545; formate dehydrogenase subunit delta: UZ73_07335; formate dehydrogenase subunit gamma: UZ73_04130, UZ73_07315, UZ73_12540.
* Formaldehyde => Formate. S-Formylglutathione + H2O <=> Formate + Glutathione (R00527, EC 3.1.2.12). Catalysed by S-formylglutathione hydrolase: UZ73_11675.
* Formaldehyde => Formate. S-(Hydroxymethyl)glutathione + NAD+ <=> S-Formylglutathione + NADH + H+ (R06983, EC 1.1.1.284). Catalysed by S-(hydroxymethyl)glutathione dehydrogenase / alcohol dehydrogenase: UZ73_11670.
* Formamide => Formate + Ammonia. Formamide + H2O <=> Formate + Ammonia (R00524, EC 3.5.1.49). Catalysed by formamidase: UZ73_18485.

Other genes on the map:
* prpB (UZ73_05460): 2-methylisocitrate lyase [K03417; EC 4.1.3.30]

Modules complete in this genome:
* Serine biosynthesis, glycerate-3P => serine (M00020)
* Citrate cycle, first carbon oxidation, oxaloacetate => 2-oxoglutarate (M00010)
* Citrate cycle, second carbon oxidation, 2-oxoglutarate => oxaloacetate (M00011)
* Glyoxylate cycle (M00012)
* Glycolysis, core module involving three-carbon compounds (M00002)
* PRPP biosynthesis, ribose-5P => PRPP (M00005)
* Pentose phosphate pathway, non-oxidative phase, fructose-6P => ribose-5P (M00007)
* Citrate cycle (TCA cycle, Krebs cycle) (M00009)
* Phosphate acetyltransferase-acetate kinase pathway, acetyl-CoA => acetate (M00579)
* CAM (Crassulacean acid metabolism), dark (M00168)
* Pyruvate oxidation, pyruvate => acetyl-CoA (M00307)
